output_orthofinder_from_ec042 (PaulineGHG/aucomana): tetrahydrofolate biosynthesis
Organism: an organism or community that the file does not name
3 reactions and 3 genes.

- a 7,8-dihydrofolate + NADPH + H+ -> a tetrahydrofolate + NADP+ in the cytosol. dihydrofolate reductase, encoded by SF0045.
- (7,8-dihydropterin-6-yl)methyl diphosphate + 4-aminobenzoate -> 7,8-dihydropteroate + diphosphate in the cytosol. dihydropteroate synthase, encoded by (SF3217) or (SF3217).
- L-glutamate + ATP + 7,8-dihydropteroate -> H+ + 7,8-dihydrofolate monoglutamate + phosphate + ADP in the cytosol. bifunctional FolC protein [includes: folylpolyglutamate synthase; dihydrofolate synthase], encoded by SF2391.